One subsystem of MegaModel for ASV00012 from 11 GCFs (ModelSEED/ProjectNotebooks), a genome-scale metabolic model of an organism or community that the file does not name: 24 reactions and 20 genes.
The model file names no subsystems; reactions are grouped by the subsystem or pathway that their identifiers have in BiGG, VMH, KEGG or MetaCyc, so a group may be only a fragment of its pathway.

- N(2)-acetyl-L-ornithine + 2-Oxoglutarate <=> 2-acetamido-5-oxopentanoate + L-glutamate in the cytosol. acetylornithine transaminase (EC 2.6.1.11), encoded by 416870.9.1805_7.peg.
- 2-acetamido-5-oxopentanoate + NADP+ + phosphate <=> N-acetyl-L-gamma-glutamyl phosphate(3-) + H+ + NADPH in the cytosol. N-acetyl-g-glutamyl-phosphate reductase (EC 1.2.1.38), encoded by 416870.9.1802_5.peg.
- Acetyl-CoA + L-glutamate => N-acetyl-L-glutamate(2-) + CoA + H+ in the cytosol. N-acetylglutamate synthase (EC 2.3.1.1), encoded by 416870.9.1804_19_1.peg or 416870.9.1804_19_1.peg.
- N-acetyl-L-glutamate(2-) + ATP => N-acetyl-L-gamma-glutamyl phosphate(3-) + ADP in the cytosol. acetylglutamate kinase (EC 2.7.2.8), encoded by 416870.9.1804_19_1.peg.
- ATP + L-glutamate => ADP + L-Glutamate 5-phosphate in the cytosol. glutamate 5-kinase (EC 2.7.2.11), encoded by 416870.9.900.peg.
- L-Glutamate 5-phosphate + H+ + NADPH <=> L-Glutamate 5-semialdehyde + NADP+ + phosphate in the cytosol. Glutamate-5-semialdehyde dehydrogenase, reversible (EC 1.2.1.41), encoded by 416870.9.901.peg.
- L-Glutamate 5-semialdehyde => 1-Pyrroline-5-carboxylate + H2O + H+ in the cytosol. L-Glutamate 5-Semialdehyde Dehydratase (Spontaneous), no gene assigned.
- 1-Pyrroline-5-carboxylate + 2 H2O + NAD+ => L-glutamate + H+ + NADH in the cytosol. 1-pyrroline-5-carboxylate dehydrogenase (EC 1.5.1.12), no gene assigned.
- NADP+ + L-proline <=> 1-Pyrroline-5-carboxylate + 2 H+ + NADPH in the cytosol. L-ProlineNADP+ 5-oxidoreductase (EC 1.5.1.2), encoded by LLMG_RS10365.
- S-Adenosyl-L-methionine + H+ => S-Adenosylmethioninamine + CO2 in the cytosol. Adenosylmethionine Decarboxylase (EC 4.1.1.50), no gene assigned.
- S-Adenosylmethioninamine + Putrescine => 5-Methylthioadenosine + H+ + Spermidine in the cytosol. Spermidine Synthase (EC 2.5.1.16), no gene assigned.
- 5-Methylthioadenosine + H2O => 5-Methylthio-D-ribose + Adenine in the cytosol. methylthioadenosine nucleosidase (EC 3.2.2.16), encoded by LLMG_RS10345 and LLMG_RS10345.
- Spermidine + Acetyl-CoA => N(1)-acetylspermidinium(2+) + CoA + H+ in the cytosol. Spermidine acetyltransferase (EC 2.3.1.57), encoded by LLMG_RS04495.
- Acetyl-CoA + Spermidine => N(8)-acetylspermidinium(2+) + CoA + H+ in the cytosol. Spermidine acetyltransferase (N8) (EC 2.3.1.57, 2.6.1.29), encoded by LLMG_RS04495.
- 2 ATP + L-glutamine + H2O + Bicarbonate => 2 ADP + Carbamoyl phosphate + L-glutamate + 2 H+ + phosphate in the cytosol. Carbamoyl-Phosphate Synthase (Glutamine-Hydrolysing) (EC 6.3.5.5), encoded by 416870.9.1120_1.peg or 416870.9.909_4.peg.
- Carbamoyl phosphate + Ornithine <=> L-citrulline + H+ + phosphate in the cytosol. ornithine carbamoyltransferase (EC 2.1.3.3), encoded by 416870.9.1801_21.peg or 416870.9.2355_21.peg.
- L-aspartate + ATP + L-citrulline => AMP + N(omega)-(L-Arginino)succinate + H+ + Diphosphate in the cytosol. Argininosuccinate Synthase (EC 6.3.4.5), encoded by 416870.9.136_23.peg.
- N(omega)-(L-Arginino)succinate <=> L-arginine + Fumarate in the cytosol. Argininosuccinate Lyase (EC 4.3.2.1), encoded by 416870.9.137_26.peg or 416870.9.803_25.peg.
- L-arginine + H2O => L-citrulline + Ammonium in the cytosol. Arginine deiminase (EC 3.5.3.6), encoded by LLMG_RS11595.
- erythro-4-hydroxy-L-glutamate(1-) + 2-Oxoglutarate => 4-hydroxy-2-oxoglutarate(2-) + L-glutamate in the cytosol. L-Erythro-4-Hydroxyglutamate:2-Oxoglutarate Aminotransferase (EC 2.6.1.1), encoded by LLMG_RS11570 or LLMG_RS05845 or LLMG_RS10105.
- H+ + Ornithine => Putrescine + CO2 in the cytosol. Ornithine Decarboxylase (EC 4.1.1.17), no gene assigned.
- 2-Oxoglutarate + Ornithine => L-Glutamate 5-semialdehyde + L-glutamate in the cytosol. ornithine transaminase (EC 2.6.1.13), no gene assigned.
- NAD+ + L-proline => 1-Pyrroline-5-carboxylate + 2 H+ + NADH in the cytosol. L-ProlineNAD+ 5-Oxidoreductase (EC 1.5.1.2, 1.5.99.8), encoded by LLMG_RS10365.
- agmatinium(2+) + H2O => N-Carbamoylputrescine + Ammonium in the cytosol. Agmantine deiminase (EC 3.5.3.12), encoded by OUA_RS0108410.

Genes: 416870.9.1804_19_1.peg, 416870.9.1805_7.peg, 416870.9.1802_5.peg, LLMG_RS11595, 416870.9.137_26.peg, 416870.9.803_25.peg, 416870.9.136_23.peg, 416870.9.1120_1.peg, 416870.9.909_4.peg, LLMG_RS11570, LLMG_RS05845, LLMG_RS10105, 416870.9.901.peg, 416870.9.900.peg, LLMG_RS10345, 416870.9.1801_21.peg, 416870.9.2355_21.peg, LLMG_RS10365, LLMG_RS04495, OUA_RS0108410

Subsystem: Arginine and proline metabolism